Caccovivens_sp944383685_corn_gapFilled_adapted (ParkinsonLab/Chicken_microbiome): (5Z)-dodecenoate biosynthesis II
Organism: an organism or community that the file does not name
26 reactions and 1 gene.

1. Butyryl-[acyl-carrier protein]:malonyl-CoA C-acyltransferase(decarboxylating, oxoacyl- and enoyl-reducing), EC 2.3.1.85, 2.3.1.86
   H+ + NADH + But-2-enoyl-[acyl-carrier protein] → NAD + Butyryl-ACP  (cytosol)
   Genes: k141_49_1975_599

2. butyryl-[acyl-carrier protein]:malonyl-[acyl-carrier-protein] C-acyltransferase (decarboxylating), EC 2.3.1.85, 2.3.1.86
   H+ + Butyryl-ACP + Malonyl-acyl-carrierprotein- → CO2 + 3-Oxohexanoyl-[acp] + ACP  (cytosol)
   Genes: k141_49_1975_599

3. (3R)-3-Hydroxyhexanoyl-[acyl-carrier-protein]:NADP+ oxidoreductase, EC 2.3.1.85, 2.3.1.86
   NADP + D-3-Hydroxyhexanoyl-[acp] ⇌ H+ + NADPH + 3-Oxohexanoyl-[acp]  (cytosol)
   Genes: k141_49_1975_599

4. Dodecanoyl-[acyl-carrier protein]:malonyl-CoA C-acyltransferase(decarboxylating, oxoacyl- and enoyl-reducing), EC 2.3.1.85, 2.3.1.86
   H+ + NADH + (2E)-Dodecenoyl-[acp] → NAD + Dodecanoyl-ACP  (cytosol)
   Genes: k141_49_1975_599

5. dodecanoyl-[acyl-carrier-protein]:malonyl-[acyl-carrier-protein] C-acyltransferase (decarboxylating), EC 2.3.1.85, 2.3.1.86
   H+ + Dodecanoyl-ACP + Malonyl-acyl-carrierprotein- → CO2 + 3-oxotetradecanoyl-acp + ACP  (cytosol)
   Genes: k141_49_1975_599

6. (3R)-3-Hydroxytetradecanoyl-[acyl-carrier-protein]:NADP+ oxidoreductase, EC 2.3.1.85, 2.3.1.86
   NADP + HMA ⇌ H+ + NADPH + 3-oxotetradecanoyl-acp  (cytosol)
   Genes: k141_49_1975_599

7. (3R)-3-Hydroxybutanoyl-[acyl-carrier-protein] hydro-lyase, EC 2.3.1.85, 2.3.1.86
   D-3-Hydroxyhexanoyl-[acp] ⇌ H2O + (2E)-Hexenoyl-[acp]  (cytosol)
   Genes: k141_49_1975_599

8. Hexanoyl-[acyl-carrier protein]:malonyl-CoA C-acyltransferase(decarboxylating, oxoacyl- and enoyl-reducing), EC 2.3.1.85, 2.3.1.86
   H+ + NADH + (2E)-Hexenoyl-[acp] → NAD + Hexanoyl-ACP  (cytosol)
   Genes: k141_49_1975_599

9. hexanoyl-[acyl-carrier protein]:malonyl-[acyl-carrier-protein] C-acyltransferase (decarboxylating), EC 2.3.1.85, 2.3.1.86
   H+ + Hexanoyl-ACP + Malonyl-acyl-carrierprotein- → CO2 + 3-oxooctanoyl-acp + ACP  (cytosol)
   Genes: k141_49_1975_599

10. (3R)-3-Hydroxyoctanoyl-[acyl-carrier-protein]:NADP+ oxidoreductase, EC 2.3.1.85, 2.3.1.86
   NADP + (R)-3-Hydroxyoctanoyl-[acyl-carrier protein] ⇌ H+ + NADPH + 3-oxooctanoyl-acp  (cytosol)
   Genes: k141_49_1975_599

11. (3R)-3-Hydroxypalmitoyl-[acyl-carrier-protein] hydro-lyase, EC 2.3.1.85, 2.3.1.86
   R-3-hydroxypalmitoyl-acyl-carrierprotein- ⇌ H2O + (2E)-Hexadecenoyl-[acp]  (cytosol)
   Genes: k141_49_1975_599

12. Hexadecanoyl-[acyl-carrier protein]:malonyl-CoA C-acyltransferase(decarboxylating, oxoacyl- and enoyl-reducing), EC 2.3.1.85, 2.3.1.86
   H+ + NADH + (2E)-Hexadecenoyl-[acp] → NAD + hexadecanoyl-acp  (cytosol)
   Genes: k141_49_1975_599

13. (3R)-3-Hydroxybutanoyl-[acyl-carrier-protein] hydro-lyase, EC 2.3.1.85, 2.3.1.86
   (R)-3-Hydroxyoctanoyl-[acyl-carrier protein] → H2O + (2E)-Octenoyl-[acp]  (cytosol)
   Genes: k141_49_1975_599

14. Octanoyl-[acyl-carrier protein]:malonyl-CoA C-acyltransferase(decarboxylating, oxoacyl- and enoyl-reducing), EC 2.3.1.85, 2.3.1.86
   H+ + NADH + (2E)-Octenoyl-[acp] → NAD + Octanoyl-ACP  (cytosol)
   Genes: k141_49_1975_599

15. Octanoyl-[acyl-carrier protein]:malonyl-[acyl-carrier-protein] C-acyltransferase (decarboxylating), EC 2.3.1.85, 2.3.1.86
   H+ + Octanoyl-ACP + Malonyl-acyl-carrierprotein- → CO2 + 3-oxodecanoyl-acp + ACP  (cytosol)
   Genes: k141_49_1975_599

16. (3R)-3-Hydroxydecanoyl-[acyl-carrier-protein]:NADP+ oxidoreductase, EC 2.3.1.85, 2.3.1.86
   H+ + NADPH + 3-oxodecanoyl-acp → NADP + (R)-3-Hydroxydecanoyl-[acyl-carrier protein]  (cytosol)
   Genes: k141_49_1975_599

17. (3R)-3-Hydroxybutanoyl-[acyl-carrier-protein] hydro-lyase, EC 2.3.1.85, 2.3.1.86
   (R)-3-Hydroxydecanoyl-[acyl-carrier protein] ⇌ H2O + (2E)-Decenoyl-[acp]  (cytosol)
   Genes: k141_49_1975_599

18. Decanoyl-[acyl-carrier protein]:malonyl-CoA C-acyltransferase(decarboxylating, oxoacyl- and enoyl-reducing), EC 2.3.1.85, 2.3.1.86
   H+ + NADH + (2E)-Decenoyl-[acp] → NAD + Decanoyl-ACP  (cytosol)
   Genes: k141_49_1975_599

19. Decanoyl-[acyl-carrier protein]:malonyl-[acyl-carrier-protein] C-acyltransferase (decarboxylating), EC 2.3.1.85, 2.3.1.86
   H+ + Decanoyl-ACP + Malonyl-acyl-carrierprotein- → CO2 + 3-oxododecanoyl-acp + ACP  (cytosol)
   Genes: k141_49_1975_599

20. (3R)-3-Hydroxydodecanoyl-[acyl-carrier-protein]:NADP+ oxidoreductase, EC 2.3.1.85, 2.3.1.86
   NADP + D-3-Hydroxydodecanoyl-[acp] ⇌ H+ + NADPH + 3-oxododecanoyl-acp  (cytosol)
   Genes: k141_49_1975_599

21. (3R)-3-Hydroxypalmitoyl-[acyl-carrier-protein] hydro-lyase, EC 2.3.1.85, 2.3.1.86
   HMA ⇌ H2O + (2E)-Tetradecenoyl-[acp]  (cytosol)
   Genes: k141_49_1975_599

22. Tetradecanoyl-[acyl-carrier protein]:malonyl-CoA C-acyltransferase(decarboxylating, oxoacyl- and enoyl-reducing), EC 2.3.1.85, 2.3.1.86
   H+ + NADH + (2E)-Tetradecenoyl-[acp] → NAD + Myristoyl-ACP  (cytosol)
   Genes: k141_49_1975_599

23. Tetradecanoyl-[acyl-carrier protein]:malonyl-[acyl-carrier-protein] C-acyltransferase (decarboxylating), EC 2.3.1.85, 2.3.1.86
   H+ + Myristoyl-ACP + Malonyl-acyl-carrierprotein- → CO2 + 3-oxohexadecanoyl-acp + ACP  (cytosol)
   Genes: k141_49_1975_599

24. (3R)-3-Hydroxypalmitoyl-[acyl-carrier-protein]:NADP+ oxidoreductase, EC 2.3.1.85, 2.3.1.86
   NADP + R-3-hydroxypalmitoyl-acyl-carrierprotein- ⇌ H+ + NADPH + 3-oxohexadecanoyl-acp  (cytosol)
   Genes: k141_49_1975_599

25. (3R)-3-Hydroxybutanoyl-[acyl-carrier protein]:NADP+ oxidoreductase, EC 2.3.1.85, 2.3.1.86
   NADP + (R)-3-Hydroxybutanoyl-[acyl-carrier protein] ⇌ H+ + NADPH + Acetoacetyl-ACP  (cytosol)
   Genes: k141_49_1975_599

26. Acyl-[acyl-carrier-protein]:malonyl-[acyl-carrier-protein] C-acyltransferase (decarboxylating), EC 2.3.1.85, 2.3.1.86
   H+ + Malonyl-acyl-carrierprotein- + Acetyl-ACP → CO2 + Acetoacetyl-ACP + ACP  (cytosol)
   Genes: k141_49_1975_599